One subsystem of filtered-Reactions.tbl (DriesClose/Validation-PaRMMoSaHN), a genome-scale metabolic model of an organism or community that the file does not name: 7 reactions and 3 genes.

- 2-Oxoglutarate + L-Aspartate <-> L-Glutamate + Oxaloacetate in the cytosol. L-Aspartate:2-oxoglutarate aminotransferase (EC 2.6.1.1), encoded by EGBHEG_00200 or EGBHEG_09735 or EGBHEG_10665.
- 2-Oxoglutarate + L-Phenylalanine <-> L-Glutamate + Phenylpyruvate in the cytosol. L-Phenylalanine:2-oxoglutarate aminotransferase (EC 2.6.1.1, 2.6.1.57, 2.6.1.27), encoded by EGBHEG_00200 or EGBHEG_09735 or EGBHEG_10665.
- 2-Oxoglutarate + L-Tyrosine <-> L-Glutamate + p-hydroxyphenylpyruvate in the cytosol. L-Tyrosine:2-oxoglutarate aminotransferase (EC 2.6.1.1), encoded by EGBHEG_00200 or EGBHEG_09735 or EGBHEG_10665.
- 2-Oxoglutarate + L-Cysteine <-> L-Glutamate + Mercaptopyruvate in the cytosol. L-Cysteine:2-oxoglutarate aminotransferase (EC 2.6.1.1), encoded by EGBHEG_00200 or EGBHEG_09735 or EGBHEG_10665.
- 2-Oxoglutarate + L-Cysteate <-> L-Glutamate + 3-Sulfopyruvate in the cytosol. L-Cysteate:2-oxoglutarate aminotransferase (EC 2.6.1.1), encoded by EGBHEG_00200 or EGBHEG_09735 or EGBHEG_10665.
- 2-Oxoglutarate + 3-Sulfinoalanine <-> L-Glutamate + 3-Sulfinopyruvate in the cytosol. 3-Sulfino-L-alanine:2-oxoglutarate aminotransferase (EC 2.6.1.1), encoded by EGBHEG_00200 or EGBHEG_09735 or EGBHEG_10665.
- 2-Oxoglutarate + (2S,4R)-2-amino-4-hydroxypentanedioate <-> L-Glutamate + (2R)-2-hydroxy-4-oxopentanedioate in the cytosol. L-erythro-4-Hydroxyglutamate:2-oxoglutarate aminotransferase (EC 2.6.1.1), encoded by EGBHEG_00200 or EGBHEG_09735 or EGBHEG_10665.

Genes: EGBHEG_00200, EGBHEG_09735, EGBHEG_10665

Subsystem: L-aspartate degradation I